One subsystem of AGORA2 Escherichia coli KTE64, a genome-scale metabolic model of Escherichia coli KTE64, version 2.01: 1157 reactions (part 5 of 5).

938. Glucuronate transport in via proton symport SKF 104557 Carbamyl Glucuronide, periplasmatic
   H+ [periplasm] + SKF 104557 Carbamyl Glucuronide [periplasm] => H+ [cytosol] + SKF 104557 Carbamyl Glucuronide [cytosol]

939. beta-glucuronidase reaction product export SKF 104557  (N-Despropyl Ropinirole), periplasmatic
   SKF 104557 (N-Despropyl Ropinirole) [cytosol] => SKF 104557 (N-Despropyl Ropinirole) [periplasm]

940. SKF 104557  (N-Despropyl Ropinirole) diffusion extracellular to periplasm
   SKF 104557 (N-Despropyl Ropinirole) [extracellular space] <=> SKF 104557 (N-Despropyl Ropinirole) [periplasm]

941. SKF 96990 Glucuronide diffusion extracellular to periplasm
   SKF 96990 Glucuronide [extracellular space] <=> SKF 96990 Glucuronide [periplasm]

942. Glucuronate transport in via proton symport SKF 96990 Glucuronide, periplasmatic
   H+ [periplasm] + SKF 96990 Glucuronide [periplasm] => H+ [cytosol] + SKF 96990 Glucuronide [cytosol]

943. beta-glucuronidase reaction product export SKF 96990, periplasmatic
   SKF 96990 [cytosol] => SKF 96990 [periplasm]

944. SKF 96990 diffusion extracellular to periplasm
   SKF 96990 [extracellular space] <=> SKF 96990 [periplasm]

945. SKF 89124 Glucuronide diffusion extracellular to periplasm
   SKF 89124 Glucuronide [extracellular space] <=> SKF 89124 Glucuronide [periplasm]

946. Glucuronate transport in via proton symport SKF 89124 Glucuronide, periplasmatic
   H+ [periplasm] + SKF 89124 Glucuronide [periplasm] => H+ [cytosol] + SKF 89124 Glucuronide [cytosol]

947. beta-glucuronidase reaction product export Hydroxy Ropinirole, periplasmatic
   Hydroxy Ropinirole [cytosol] => Hydroxy Ropinirole [periplasm]

948. Hydroxy Ropinirole diffusion extracellular to periplasm
   Hydroxy Ropinirole [extracellular space] <=> Hydroxy Ropinirole [periplasm]

949. rosuvastatin-glucuronide diffusion extracellular to periplasm
   rosuvastatin-glucuronide [extracellular space] <=> rosuvastatin-glucuronide [periplasm]

950. Glucuronate transport in via proton symport rosuvastatin-glucuronide, periplasmatic
   H+ [periplasm] + rosuvastatin-glucuronide [periplasm] => H+ [cytosol] + rosuvastatin-glucuronide [cytosol]

951. beta-glucuronidase reaction product export rosuvastatin, periplasmatic
   rosuvastatin [cytosol] => rosuvastatin [periplasm]

952. rosuvastatin diffusion extracellular to periplasm
   rosuvastatin [extracellular space] <=> rosuvastatin [periplasm]

953. R-6-Hydroxywarfarin Glucuronate diffusion extracellular to periplasm
   R-6-Hydroxywarfarin Glucuronate [extracellular space] <=> R-6-Hydroxywarfarin Glucuronate [periplasm]

954. Glucuronate transport in via proton symport R-6-Hydroxywarfarin Glucuronate, periplasmatic
   R-6-Hydroxywarfarin Glucuronate [periplasm] + H+ [periplasm] => R-6-Hydroxywarfarin Glucuronate [cytosol] + H+ [cytosol]

955. beta-glucuronidase reaction product export R-6-Hydroxywarfarin, periplasmatic
   R-6-Hydroxywarfarin [cytosol] => R-6-Hydroxywarfarin [periplasm]

956. R-6-Hydroxywarfarin diffusion extracellular to periplasm
   R-6-Hydroxywarfarin [extracellular space] <=> R-6-Hydroxywarfarin [periplasm]

957. R-7-Hydroxy Warfarin Glucuronate diffusion extracellular to periplasm
   R-7-Hydroxy Warfarin Glucuronate [extracellular space] <=> R-7-Hydroxy Warfarin Glucuronate [periplasm]

958. Glucuronate transport in via proton symport R-7-Hydroxy Warfarin Glucuronate, periplasmatic
   R-7-Hydroxy Warfarin Glucuronate [periplasm] + H+ [periplasm] => R-7-Hydroxy Warfarin Glucuronate [cytosol] + H+ [cytosol]

959. beta-glucuronidase reaction product export R-7-Hydroxywarfarin, periplasmatic
   R-7-Hydroxywarfarin [cytosol] => R-7-Hydroxywarfarin [periplasm]

960. R-7-Hydroxywarfarin diffusion extracellular to periplasm
   R-7-Hydroxywarfarin [extracellular space] <=> R-7-Hydroxywarfarin [periplasm]

961. R-8-Hydroxywarfarin Glucuronate diffusion extracellular to periplasm
   R-8-Hydroxywarfarin Glucuronate [extracellular space] <=> R-8-Hydroxywarfarin Glucuronate [periplasm]

962. Glucuronate transport in via proton symport R-8-Hydroxywarfarin Glucuronate, periplasmatic
   R-8-Hydroxywarfarin Glucuronate [periplasm] + H+ [periplasm] => R-8-Hydroxywarfarin Glucuronate [cytosol] + H+ [cytosol]

963. beta-glucuronidase reaction product export R-8-Hydroxywarfarin, periplasmatic
   R-8-Hydroxywarfarin [cytosol] => R-8-Hydroxywarfarin [periplasm]

964. R-8-Hydroxywarfarin diffusion extracellular to periplasm
   R-8-Hydroxywarfarin [extracellular space] <=> R-8-Hydroxywarfarin [periplasm]

965. Salicin diffusion extracellular to periplasm
   Salicin [extracellular space] <=> Salicin [periplasm]

966. salicin transport via PEP:Pyr PTS, periplasmatic
   Phosphoenolpyruvate [cytosol] + Salicin [periplasm] => Pyruvate [cytosol] + Salicin 6-phosphate [cytosol]

967. D-glucitol diffusion extracellular to periplasm
   D-glucitol [extracellular space] <=> D-glucitol [periplasm]

968. D sorbitol transport via PEPPyr PTS, periplasmatic
   Phosphoenolpyruvate [cytosol] + D-glucitol [periplasm] => Pyruvate [cytosol] + D-Sorbitol 6-phosphate [cytosol]

969. beta-glucuronidase reaction product export Sb-611855 (Intermediate Of M3), periplasmatic
   Sb-611855 (Intermediate Of M3) [cytosol] => Sb-611855 (Intermediate Of M3) [periplasm]

970. Sb-611855 (Intermediate Of M3) diffusion extracellular to periplasm
   Sb-611855 (Intermediate Of M3) [extracellular space] <=> Sb-611855 (Intermediate Of M3) [periplasm]

971. beta-glucuronidase reaction product export Sb_Y (Intermediate Of M4), periplasmatic
   Sb_Y (Intermediate Of M4) [cytosol] => Sb_Y (Intermediate Of M4) [periplasm]

972. Sb_Y (Intermediate Of M4) diffusion extracellular to periplasm
   Sb_Y (Intermediate Of M4) [extracellular space] <=> Sb_Y (Intermediate Of M4) [periplasm]

973. SCH 488128 diffusion extracellular to periplasm
   SCH 488128 [extracellular space] <=> SCH 488128 [periplasm]

974. Glucuronate transport in via proton symport SCH 488128, periplasmatic
   H+ [periplasm] + SCH 488128 [periplasm] => H+ [cytosol] + SCH 488128 [cytosol]

975. SCH 57871 Glucuronide diffusion extracellular to periplasm
   SCH 57871 Glucuronide [extracellular space] <=> SCH 57871 Glucuronide [periplasm]

976. Glucuronate transport in via proton symport SCH 57871 Glucuronide, periplasmatic
   H+ [periplasm] + SCH 57871 Glucuronide [periplasm] => H+ [cytosol] + SCH 57871 Glucuronide [cytosol]

977. beta-glucuronidase reaction product export SCH 57871, periplasmatic
   SCH 57871 [cytosol] => SCH 57871 [periplasm]

978. SCH 57871 diffusion extracellular to periplasm
   SCH 57871 [extracellular space] <=> SCH 57871 [periplasm]

979. selenite diffusion extracellular to periplasm
   selenite [extracellular space] <=> selenite [periplasm]

980. selenate diffusion extracellular to periplasm
   selenate [extracellular space] <=> selenate [periplasm]

981. D-serine diffusion extracellular to periplasm
   D-serine [extracellular space] <=> D-serine [periplasm]

982. d_Serine transport via proton symport, periplasmatic
   H+ [periplasm] + D-serine [periplasm] <=> H+ [cytosol] + D-serine [cytosol]

983. L-serine diffusion extracellular to periplasm
   L-serine [extracellular space] <=> L-serine [periplasm]

984. Major Facilitator (Mfs) Tcdb:2.A.18.8.1, periplasmatic
   H+ [periplasm] + L-serine [periplasm] => H+ [cytosol] + L-serine [cytosol]

985. Major Facilitator (Mfs) Tcdb:2.A.1.44.1, periplasmatic
   L-serine [periplasm] <=> L-serine [cytosol]

986. Nw 1689 Acyl Glucuronide diffusion extracellular to periplasm
   Nw 1689 Acyl Glucuronide [extracellular space] <=> Nw 1689 Acyl Glucuronide [periplasm]

987. Glucuronate transport in via proton symport Nw 1689 Acyl Glucuronide, periplasmatic
   H+ [periplasm] + Nw 1689 Acyl Glucuronide [periplasm] => H+ [cytosol] + Nw 1689 Acyl Glucuronide [cytosol]

988. beta-glucuronidase reaction product export Nw 1689 (N-Dealkylated Safinamide), periplasmatic
   Nw 1689 (N-Dealkylated Safinamide) [cytosol] => Nw 1689 (N-Dealkylated Safinamide) [periplasm]

989. Nw 1689 (N-Dealkylated Safinamide) diffusion extracellular to periplasm
   Nw 1689 (N-Dealkylated Safinamide) [extracellular space] <=> Nw 1689 (N-Dealkylated Safinamide) [periplasm]

990. Sulfathiazole Glucuronide diffusion extracellular to periplasm
   Sulfathiazole Glucuronide [extracellular space] <=> Sulfathiazole Glucuronide [periplasm]

991. Glucuronate transport in via proton symport Sulfathiazole Glucuronide, periplasmatic
   H+ [periplasm] + Sulfathiazole Glucuronide [periplasm] => H+ [cytosol] + Sulfathiazole Glucuronide [cytosol]

992. beta-glucuronidase reaction product export Sulfathiazole, periplasmatic
   Sulfathiazole [cytosol] => Sulfathiazole [periplasm]

993. Sulfathiazole diffusion extracellular to periplasm
   Sulfathiazole [extracellular space] <=> Sulfathiazole [periplasm]

994. Siroheme diffusion extracellular to periplasm
   Siroheme [extracellular space] <=> Siroheme [periplasm]

995. Siroheme transport via ABC system, periplasmatic
   ATP [cytosol] + H2O [cytosol] + Siroheme [periplasm] => ADP [cytosol] + H+ [cytosol] + phosphate [cytosol] + Siroheme [cytosol]

996. simvastatin-acyl-glucuronide diffusion extracellular to periplasm
   simvastatin-acyl-glucuronide [extracellular space] <=> simvastatin-acyl-glucuronide [periplasm]

997. Glucuronate transport in via proton symport simvastatin-acyl-glucuronide, periplasmatic
   H+ [periplasm] + simvastatin-acyl-glucuronide [periplasm] => H+ [cytosol] + simvastatin-acyl-glucuronide [cytosol]

998. 2-Sulfamoylacetylphenol Glucuronide diffusion extracellular to periplasm
   2-Sulfamoylacetylphenol Glucuronide [extracellular space] <=> 2-Sulfamoylacetylphenol Glucuronide [periplasm]

999. Glucuronate transport in via proton symport 2-Sulfamoylacetylphenol Glucuronide, periplasmatic
   H+ [periplasm] + 2-Sulfamoylacetylphenol Glucuronide [periplasm] => H+ [cytosol] + 2-Sulfamoylacetylphenol Glucuronide [cytosol]

1000. beta-glucuronidase reaction product export 2-Sulfamoylacetylphenol, periplasmatic
   2-Sulfamoylacetylphenol [cytosol] => 2-Sulfamoylacetylphenol [periplasm]

1001. 2-Sulfamoylacetylphenol diffusion extracellular to periplasm
   2-Sulfamoylacetylphenol [extracellular space] <=> 2-Sulfamoylacetylphenol [periplasm]

1002. beta-glucuronidase reaction product export simvastatin dihydroxy acid form, periplasmatic
   simvastatin dihydroxy acid form [cytosol] => simvastatin dihydroxy acid form [periplasm]

1003. simvastatin dihydroxy acid form diffusion extracellular to periplasm
   simvastatin dihydroxy acid form [extracellular space] <=> simvastatin dihydroxy acid form [periplasm]

1004. SN38 glucuronide diffusion extracellular to periplasm
   SN38 glucuronide [extracellular space] <=> SN38 glucuronide [periplasm]

1005. Glucuronate transport in via proton symport SN38 glucuronide, periplasmatic
   H+ [periplasm] + SN38 glucuronide [periplasm] => H+ [cytosol] + SN38 glucuronide [cytosol]

1006. beta-glucuronidase reaction product export SN-38 (active metabolite of irinotecan), periplasmatic
   SN-38 [cytosol] => SN-38 [periplasm]

1007. SN-38 diffusion extracellular to periplasm
   SN-38 [extracellular space] <=> SN-38 [periplasm]

1008. sulfate diffusion extracellular to periplasm
   sulfate [extracellular space] <=> sulfate [periplasm]

1009. sulfate transport in via proton symport, periplasmatic
   H+ [periplasm] + sulfate [periplasm] <=> H+ [cytosol] + sulfate [cytosol]

1010. sulfate transport via ABC system, periplasmatic, EC 3.6.3.25
   ATP [cytosol] + H2O [cytosol] + sulfate [periplasm] => ADP [cytosol] + H+ [cytosol] + phosphate [cytosol] + sulfate [cytosol]

1011. Spermidine diffusion extracellular to periplasm
   Spermidine [extracellular space] <=> Spermidine [periplasm]

1012. spermidine transport via ABC system, periplasmatic, EC 3.6.3.31
   ATP [cytosol] + H2O [cytosol] + Spermidine [periplasm] => ADP [cytosol] + H+ [cytosol] + phosphate [cytosol] + Spermidine [cytosol]

1013. Sulfinpyrazone Glucuronide diffusion extracellular to periplasm
   Sulfinpyrazone Glucuronide [extracellular space] <=> Sulfinpyrazone Glucuronide [periplasm]

1014. Glucuronate transport in via proton symport Sulfinpyrazone Glucuronide, periplasmatic
   H+ [periplasm] + Sulfinpyrazone Glucuronide [periplasm] => H+ [cytosol] + Sulfinpyrazone Glucuronide [cytosol]

1015. Sulfinpyrazone Sulfone Glucuronide diffusion extracellular to periplasm
   Sulfinpyrazone Sulfone Glucuronide [extracellular space] <=> Sulfinpyrazone Sulfone Glucuronide [periplasm]

1016. Glucuronate transport in via proton symport Sulfinpyrazone Sulfone Glucuronide, periplasmatic
   H+ [periplasm] + Sulfinpyrazone Sulfone Glucuronide [periplasm] => H+ [cytosol] + Sulfinpyrazone Sulfone Glucuronide [cytosol]

1017. beta-glucuronidase reaction product export Sulfinpyrazone Sulfone, periplasmatic
   Sulfinpyrazone Sulfone [cytosol] => Sulfinpyrazone Sulfone [periplasm]

1018. Sulfinpyrazone Sulfone diffusion extracellular to periplasm
   Sulfinpyrazone Sulfone [extracellular space] <=> Sulfinpyrazone Sulfone [periplasm]

1019. beta-glucuronidase reaction product export Sulfinpyrazone, periplasmatic
   Sulfinpyrazone [cytosol] => Sulfinpyrazone [periplasm]

1020. Sulfinpyrazone diffusion extracellular to periplasm
   Sulfinpyrazone [extracellular space] <=> Sulfinpyrazone [periplasm]

1021. Sitagliptin M3 (Ether Glucuronide Conjugate Of A Hydroxylated Derivative) diffusion extracellular to periplasm
   Sitagliptin M3 (Ether Glucuronide Conjugate Of A Hydroxylated Derivative) [extracellular space] <=> Sitagliptin M3 (Ether Glucuronide Conjugate Of A Hydroxylated Derivative) [periplasm]

1022. Glucuronate transport in via proton symport Sitagliptin M3 (Ether Glucuronide Conjugate Of A Hydroxylated Derivative), periplasm... <Preview truncated at 128 characters>
   H+ [periplasm] + Sitagliptin M3 (Ether Glucuronide Conjugate Of A Hydroxylated Derivative) [periplasm] => H+ [cytosol] + Sitagliptin M3 (Ether Glucuronide Conjugate Of A Hydroxylated Derivative) [cytosol]

1023. Sitagliptin M4 (N-Carbomyl Glucuronide Conjugate) diffusion extracellular to periplasm
   Sitagliptin M4 (N-Carbomyl Glucuronide Conjugate) [extracellular space] <=> Sitagliptin M4 (N-Carbomyl Glucuronide Conjugate) [periplasm]

1024. Glucuronate transport in via proton symport Sitagliptin M4 (N-Carbomyl Glucuronide Conjugate), periplasmatic
   H+ [periplasm] + Sitagliptin M4 (N-Carbomyl Glucuronide Conjugate) [periplasm] => H+ [cytosol] + Sitagliptin M4 (N-Carbomyl Glucuronide Conjugate) [cytosol]

1025. beta-glucuronidase reaction product export Sitagliptin, periplasmatic
   Sitagliptin [cytosol] => Sitagliptin [periplasm]

1026. Sitagliptin diffusion extracellular to periplasm
   Sitagliptin [extracellular space] <=> Sitagliptin [periplasm]

1027. Stachyose diffusion extracellular to periplasm
   Stachyose [extracellular space] <=> Stachyose [periplasm]

1028. stachyose transport via ABC system (import), periplasmatic
   ATP [cytosol] + H2O [cytosol] + Stachyose [periplasm] => ADP [cytosol] + H+ [cytosol] + phosphate [cytosol] + Stachyose [cytosol]

1029. Sucrose diffusion extracellular to periplasm
   Sucrose [extracellular space] <=> Sucrose [periplasm]

1030. sucrose transport via PEP:Pyr PTS, periplasmatic
   Phosphoenolpyruvate [cytosol] + Sucrose [periplasm] => Pyruvate [cytosol] + Sucrose 6-phosphate [cytosol]

1031. sulfoacetate diffusion extracellular to periplasm
   sulfoacetate [extracellular space] <=> sulfoacetate [periplasm]

1032. sulfoacetate transport via ABC system, periplasmatic
   ATP [cytosol] + H2O [cytosol] + sulfoacetate [periplasm] => ADP [cytosol] + H+ [cytosol] + phosphate [cytosol] + sulfoacetate [cytosol]

1033. S-4-Hydroxywarfarin Glucuronate diffusion extracellular to periplasm
   S-4-Hydroxywarfarin Glucuronate [extracellular space] <=> S-4-Hydroxywarfarin Glucuronate [periplasm]

1034. Glucuronate transport in via proton symport S-4-Hydroxywarfarin Glucuronate, periplasmatic
   S-4-Hydroxywarfarin Glucuronate [periplasm] + H+ [periplasm] => S-4-Hydroxywarfarin Glucuronate [cytosol] + H+ [cytosol]

1035. beta-glucuronidase reaction product export S-4-Hydroxywarfarin, periplasmatic
   S-4-Hydroxywarfarin [cytosol] => S-4-Hydroxywarfarin [periplasm]

1036. S-4-Hydroxywarfarin diffusion extracellular to periplasm
   S-4-Hydroxywarfarin [extracellular space] <=> S-4-Hydroxywarfarin [periplasm]

1037. S-6-Hydroxywarfarin Glucuronate diffusion extracellular to periplasm
   S-6-Hydroxywarfarin Glucuronate [extracellular space] <=> S-6-Hydroxywarfarin Glucuronate [periplasm]

1038. Glucuronate transport in via proton symport S-6-Hydroxywarfarin Glucuronate, periplasmatic
   S-6-Hydroxywarfarin Glucuronate [periplasm] + H+ [periplasm] => S-6-Hydroxywarfarin Glucuronate [cytosol] + H+ [cytosol]

1039. beta-glucuronidase reaction product export S-6-Hydroxywarfarin, periplasmatic
   S-6-Hydroxywarfarin [cytosol] => S-6-Hydroxywarfarin [periplasm]

1040. S-6-Hydroxywarfarin diffusion extracellular to periplasm
   S-6-Hydroxywarfarin [extracellular space] <=> S-6-Hydroxywarfarin [periplasm]

1041. D-Tagaturonate diffusion extracellular to periplasm
   D-Tagaturonate [extracellular space] <=> D-Tagaturonate [periplasm]

1042. D-Tagaturonate transport via ABC system, periplasmatic
   ATP [cytosol] + H2O [cytosol] + D-Tagaturonate [periplasm] => ADP [cytosol] + H+ [cytosol] + phosphate [cytosol] + D-Tagaturonate [cytosol]

1043. N-(2-Methyl-3-Chlorophenyl)-Anthranilic Acid diffusion extracellular to periplasm
   N-(2-Methyl-3-Chlorophenyl)-Anthranilic Acid [extracellular space] <=> N-(2-Methyl-3-Chlorophenyl)-Anthranilic Acid [periplasm]

1044. Glucuronate transport in via proton symport N-(2-Methyl-3-Chlorophenyl)-Anthranilic Acid, periplasmatic
   H+ [periplasm] + N-(2-Methyl-3-Chlorophenyl)-Anthranilic Acid [periplasm] => H+ [cytosol] + N-(2-Methyl-3-Chlorophenyl)-Anthranilic Acid [cytosol]

1045. Taurine diffusion extracellular to periplasm
   Taurine [extracellular space] <=> Taurine [periplasm]

1046. taurine transport via ABC system, periplasmatic, EC 3.6.3.36
   ATP [cytosol] + H2O [cytosol] + Taurine [periplasm] => ADP [cytosol] + H+ [cytosol] + phosphate [cytosol] + Taurine [cytosol]

1047. Taurocholate diffusion extracellular to periplasm
   taurocholate [extracellular space] <=> taurocholate [periplasm]

1048. taurochenodeoxycholate diffusion extracellular to periplasm
   taurochenodeoxycholate [extracellular space] <=> taurochenodeoxycholate [periplasm]

1049. Taurodeoxycholic acid diffusion extracellular to periplasm
   Taurodeoxycholic acid [extracellular space] <=> Taurodeoxycholic acid [periplasm]

1050. Troglitazone Glucuronide diffusion extracellular to periplasm
   Troglitazone Glucuronide [extracellular space] <=> Troglitazone Glucuronide [periplasm]

1051. Glucuronate transport in via proton symport Troglitazone Glucuronide, periplasmatic
   H+ [periplasm] + Troglitazone Glucuronide [periplasm] => H+ [cytosol] + Troglitazone Glucuronide [cytosol]

1052. beta-glucuronidase reaction product export Troglitazone, periplasmatic
   Troglitazone [cytosol] => Troglitazone [periplasm]

1053. Troglitazone diffusion extracellular to periplasm
   Troglitazone [extracellular space] <=> Troglitazone [periplasm]

1054. Tetrahydrofolate secretion, periplasmatic
   5,6,7,8-Tetrahydrofolate [cytosol] => 5,6,7,8-Tetrahydrofolate [periplasm]

1055. 5,6,7,8-Tetrahydrofolate diffusion extracellular to periplasm
   5,6,7,8-Tetrahydrofolate [extracellular space] <=> 5,6,7,8-Tetrahydrofolate [periplasm]

1056. Thiamin diffusion extracellular to periplasm
   Thiamin [extracellular space] <=> Thiamin [periplasm]

1057. thiamine transport via ABC system, periplasmatic
   ATP [cytosol] + H2O [cytosol] + Thiamin [periplasm] => ADP [cytosol] + H+ [cytosol] + phosphate [cytosol] + Thiamin [cytosol]

1058. Thiamine Transport in via Proton Antiport, periplasmatic
   H+ [cytosol] + Thiamin [periplasm] <=> H+ [periplasm] + Thiamin [cytosol]

1059. L-threonine diffusion extracellular to periplasm
   L-threonine [extracellular space] <=> L-threonine [periplasm]

1060. L-threonine reversible transport via proton symport, periplasmatic
   H+ [periplasm] + L-threonine [periplasm] <=> H+ [cytosol] + L-threonine [cytosol]

1061. beta-glucuronidase reaction product export thiomethyl-sulphoxide-conjugate-acetaminophen, periplasmatic
   thiomethyl-sulphoxide-conjugate-acetaminophen [cytosol] => thiomethyl-sulphoxide-conjugate-acetaminophen [periplasm]

1062. thiomethyl-sulphoxide-conjugate-acetaminophen diffusion extracellular to periplasm
   thiomethyl-sulphoxide-conjugate-acetaminophen [extracellular space] <=> thiomethyl-sulphoxide-conjugate-acetaminophen [periplasm]

1063. Thymidine diffusion extracellular to periplasm
   Thymidine [extracellular space] <=> Thymidine [periplasm]

1064. Thymidine Transport in via Proton Symport Reversible, periplasmatic
   H+ [periplasm] + Thymidine [periplasm] <=> H+ [cytosol] + Thymidine [cytosol]

1065. Thymidine Transport in via Sodium Symport, periplasmatic
   Sodium [periplasm] + Thymidine [periplasm] => Sodium [cytosol] + Thymidine [cytosol]

1066. beta-glucuronidase reaction product export Tolfenamic Acid 1A, periplasmatic
   Tolfenamic Acid 1A [cytosol] => Tolfenamic Acid 1A [periplasm]

1067. Tolfenamic Acid 1A diffusion extracellular to periplasm
   Tolfenamic Acid 1A [extracellular space] <=> Tolfenamic Acid 1A [periplasm]

1068. beta-glucuronidase reaction product export Tolfenamic Acid 1B, periplasmatic
   Tolfenamic Acid 1B [cytosol] => Tolfenamic Acid 1B [periplasm]

1069. Tolfenamic Acid 1B diffusion extracellular to periplasm
   Tolfenamic Acid 1B [extracellular space] <=> Tolfenamic Acid 1B [periplasm]

1070. beta-glucuronidase reaction product export Tolfenamic Acid 1X, periplasmatic
   Tolfenamic Acid 1X [cytosol] => Tolfenamic Acid 1X [periplasm]

1071. Tolfenamic Acid 1X diffusion extracellular to periplasm
   Tolfenamic Acid 1X [extracellular space] <=> Tolfenamic Acid 1X [periplasm]

1072. beta-glucuronidase reaction product export Tolfenamic Acid 2A, periplasmatic
   Tolfenamic Acid 2A [cytosol] => Tolfenamic Acid 2A [periplasm]

1073. Tolfenamic Acid 2A diffusion extracellular to periplasm
   Tolfenamic Acid 2A [extracellular space] <=> Tolfenamic Acid 2A [periplasm]

1074. beta-glucuronidase reaction product export Tolfenamic Acid 2, periplasmatic
   Tolfenamic Acid 2 [cytosol] => Tolfenamic Acid 2 [periplasm]

1075. Tolfenamic Acid 2 diffusion extracellular to periplasm
   Tolfenamic Acid 2 [extracellular space] <=> Tolfenamic Acid 2 [periplasm]

1076. beta-glucuronidase reaction product export Tolfenamic Acid 3, periplasmatic
   Tolfenamic Acid 3 [cytosol] => Tolfenamic Acid 3 [periplasm]

1077. Tolfenamic Acid 3 diffusion extracellular to periplasm
   Tolfenamic Acid 3 [extracellular space] <=> Tolfenamic Acid 3 [periplasm]

1078. beta-glucuronidase reaction product export Tolfenamic Acid 4, periplasmatic
   Tolfenamic Acid 4 [cytosol] => Tolfenamic Acid 4 [periplasm]

1079. Tolfenamic Acid 4 diffusion extracellular to periplasm
   Tolfenamic Acid 4 [extracellular space] <=> Tolfenamic Acid 4 [periplasm]

1080. N-(2-Hydroxymethyl-3-Chlorophenyl)-Anthranilic Acid  diffusion extracellular to periplasm
   N-(2-Hydroxymethyl-3-Chlorophenyl)-Anthranilic Acid [extracellular space] <=> N-(2-Hydroxymethyl-3-Chlorophenyl)-Anthranilic Acid [periplasm]

1081. Glucuronate transport in via proton symport N-(2-Hydroxymethyl-3-Chlorophenyl)-Anthranilic Acid, periplasmatic
   H+ [periplasm] + N-(2-Hydroxymethyl-3-Chlorophenyl)-Anthranilic Acid [periplasm] => H+ [cytosol] + N-(2-Hydroxymethyl-3-Chlorophenyl)-Anthranilic Acid [cytosol]

1082. N-(2-Hydroxymethyl-3-Chloro-4-Hydroxyphenyl)-Anthranilic Acid  diffusion extracellular to periplasm
   N-(2-Hydroxymethyl-3-Chloro-4-Hydroxyphenyl)-Anthranilic Acid [extracellular space] <=> N-(2-Hydroxymethyl-3-Chloro-4-Hydroxyphenyl)-Anthranilic Acid [periplasm]

1083. Glucuronate transport in via proton symport N-(2-Hydroxymethyl-3-Chloro-4-Hydroxyphenyl)-Anthranilic Acid, periplasmatic
   H+ [periplasm] + N-(2-Hydroxymethyl-3-Chloro-4-Hydroxyphenyl)-Anthranilic Acid [periplasm] => H+ [cytosol] + N-(2-Hydroxymethyl-3-Chloro-4-Hydroxyphenyl)-Anthranilic Acid [cytosol]

1084. N-(2-Formyl-3-Chlorophenyl) Anthranilic Acid  diffusion extracellular to periplasm
   N-(2-Formyl-3-Chlorophenyl) Anthranilic Acid [extracellular space] <=> N-(2-Formyl-3-Chlorophenyl) Anthranilic Acid [periplasm]

1085. Glucuronate transport in via proton symport N-(2-Formyl-3-Chlorophenyl) Anthranilic Acid, periplasmatic
   H+ [periplasm] + N-(2-Formyl-3-Chlorophenyl) Anthranilic Acid [periplasm] => H+ [cytosol] + N-(2-Formyl-3-Chlorophenyl) Anthranilic Acid [cytosol]

1086. Tolfenamic Acid M4A diffusion extracellular to periplasm
   Tolfenamic Acid M4A [extracellular space] <=> Tolfenamic Acid M4A [periplasm]

1087. Glucuronate transport in via proton symport Tolfenamic Acid M4A, periplasmatic
   H+ [periplasm] + Tolfenamic Acid M4A [periplasm] => H+ [cytosol] + Tolfenamic Acid M4A [cytosol]

1088. N-(2-Methyl-3- Chloro-4-Hydroxyphenyl)-Anthranilic Acid  diffusion extracellular to periplasm
   N-(2-Methyl-3- Chloro-4-Hydroxyphenyl)-Anthranilic Acid [extracellular space] <=> N-(2-Methyl-3- Chloro-4-Hydroxyphenyl)-Anthranilic Acid [periplasm]

1089. Glucuronate transport in via proton symport N-(2-Methyl-3- Chloro-4-Hydroxyphenyl)-Anthranilic Acid, periplasmatic
   H+ [periplasm] + N-(2-Methyl-3- Chloro-4-Hydroxyphenyl)-Anthranilic Acid [periplasm] => H+ [cytosol] + N-(2-Methyl-3- Chloro-4-Hydroxyphenyl)-Anthranilic Acid [cytosol]

1090. Tolfenamic Acid M5A diffusion extracellular to periplasm
   Tolfenamic Acid M5A [extracellular space] <=> Tolfenamic Acid M5A [periplasm]

1091. Glucuronate transport in via proton symport Tolfenamic Acid M5A, periplasmatic
   H+ [periplasm] + Tolfenamic Acid M5A [periplasm] => H+ [cytosol] + Tolfenamic Acid M5A [cytosol]

1092. Tolfenamic Acid M5B diffusion extracellular to periplasm
   Tolfenamic Acid M5B [extracellular space] <=> Tolfenamic Acid M5B [periplasm]

1093. Glucuronate transport in via proton symport Tolfenamic Acid M5B, periplasmatic
   H+ [periplasm] + Tolfenamic Acid M5B [periplasm] => H+ [cytosol] + Tolfenamic Acid M5B [cytosol]

1094. N-(2-Methyl-3-Chloro-5-Hydroxyphenyl)-Anthranilic Acid  diffusion extracellular to periplasm
   N-(2-Methyl-3-Chloro-5-Hydroxyphenyl)-Anthranilic Acid [extracellular space] <=> N-(2-Methyl-3-Chloro-5-Hydroxyphenyl)-Anthranilic Acid [periplasm]

1095. Glucuronate transport in via proton symport N-(2-Methyl-3-Chloro-5-Hydroxyphenyl)-Anthranilic Acid, periplasmatic
   H+ [periplasm] + N-(2-Methyl-3-Chloro-5-Hydroxyphenyl)-Anthranilic Acid [periplasm] => H+ [cytosol] + N-(2-Methyl-3-Chloro-5-Hydroxyphenyl)-Anthranilic Acid [cytosol]

1096. beta-glucuronidase reaction product export N-(2-Methyl-3-Chloro-5-Hydroxyphenyl)-Anthranilic Acid, periplasmatic
   N-(2-Methyl-3-Chloro-5-Hydroxyphenyl)-Anthranilic Acid [cytosol] => N-(2-Methyl-3-Chloro-5-Hydroxyphenyl)-Anthranilic Acid [periplasm]

1097. N-(2-Carboxy-3-Chlorophenyl)-Anthranilic Acid  diffusion extracellular to periplasm
   N-(2-Carboxy-3-Chlorophenyl)-Anthranilic Acid [extracellular space] <=> N-(2-Carboxy-3-Chlorophenyl)-Anthranilic Acid [periplasm]

1098. Glucuronate transport in via proton symport N-(2-Carboxy-3-Chlorophenyl)-Anthranilic Acid, periplasmatic
   H+ [periplasm] + N-(2-Carboxy-3-Chlorophenyl)-Anthranilic Acid [periplasm] => H+ [cytosol] + N-(2-Carboxy-3-Chlorophenyl)-Anthranilic Acid [cytosol]

1099. N-(2-Methyl-3-Chloro-4-Metoxyphenyl)-Anthranilic Acid  diffusion extracellular to periplasm
   N-(2-Methyl-3-Chloro-4-Metoxyphenyl)-Anthranilic Acid [extracellular space] <=> N-(2-Methyl-3-Chloro-4-Metoxyphenyl)-Anthranilic Acid [periplasm]

1100. Glucuronate transport in via proton symport N-(2-Methyl-3-Chloro-4-Metoxyphenyl)-Anthranilic Acid, periplasmatic
   H+ [periplasm] + N-(2-Methyl-3-Chloro-4-Metoxyphenyl)-Anthranilic Acid [periplasm] => H+ [cytosol] + N-(2-Methyl-3-Chloro-4-Metoxyphenyl)-Anthranilic Acid [cytosol]

1101. beta-glucuronidase reaction product export Tolfenamic Acid, periplasmatic
   Tolfenamic Acid [cytosol] => Tolfenamic Acid [periplasm]

1102. Tolfenamic Acid diffusion extracellular to periplasm
   Tolfenamic Acid [extracellular space] <=> Tolfenamic Acid [periplasm]

1103. Telmisartan Glucuronide diffusion extracellular to periplasm
   Telmisartan Glucuronide [extracellular space] <=> Telmisartan Glucuronide [periplasm]

1104. Glucuronate transport in via proton symport Telmisartan Glucuronide, periplasmatic
   H+ [periplasm] + Telmisartan Glucuronide [periplasm] => H+ [cytosol] + Telmisartan Glucuronide [cytosol]

1105. beta-glucuronidase reaction product export Telmisartan, periplasmatic
   Telmisartan [cytosol] => Telmisartan [periplasm]

1106. Telmisartan diffusion extracellular to periplasm
   Telmisartan [extracellular space] <=> Telmisartan [periplasm]

1107. beta-glucuronidase reaction product export thiomethyl-conjugate-acetaminophen, periplasmatic
   thiomethyl-conjugate-acetaminophen [cytosol] => thiomethyl-conjugate-acetaminophen [periplasm]

1108. thiomethyl-conjugate-acetaminophen diffusion extracellular to periplasm
   thiomethyl-conjugate-acetaminophen [extracellular space] <=> thiomethyl-conjugate-acetaminophen [periplasm]

1109. Trimethylamine N-oxide diffusion extracellular to periplasm
   Trimethylamine N-oxide [extracellular space] <=> Trimethylamine N-oxide [periplasm]

1110. trimethylamine diffusion extracellular to periplasm
   trimethylamine [extracellular space] <=> trimethylamine [periplasm]

1111. Tolcapone N-Acetyl Amino Glucuronide diffusion extracellular to periplasm
   Tolcapone N-Acetyl Amino Glucuronide [extracellular space] <=> Tolcapone N-Acetyl Amino Glucuronide [periplasm]

1112. Glucuronate transport in via proton symport Tolcapone N-Acetyl Amino Glucuronide, periplasmatic
   H+ [periplasm] + Tolcapone N-Acetyl Amino Glucuronide [periplasm] => H+ [cytosol] + Tolcapone N-Acetyl Amino Glucuronide [cytosol]

1113. beta-glucuronidase reaction product export Tolcapone N-Acetyl Amino Metabolite, periplasmatic
   Tolcapone N-Acetyl Amino Metabolite [cytosol] => Tolcapone N-Acetyl Amino Metabolite [periplasm]

1114. Tolcapone N-Acetyl Amino Metabolite diffusion extracellular to periplasm
   Tolcapone N-Acetyl Amino Metabolite [extracellular space] <=> Tolcapone N-Acetyl Amino Metabolite [periplasm]

1115. Tolcapone Amine Glucuronide diffusion extracellular to periplasm
   Tolcapone Amine Glucuronide [extracellular space] <=> Tolcapone Amine Glucuronide [periplasm]

1116. Glucuronate transport in via proton symport Tolcapone Amine Glucuronide, periplasmatic
   H+ [periplasm] + Tolcapone Amine Glucuronide [periplasm] => H+ [cytosol] + Tolcapone Amine Glucuronide [cytosol]

1117. beta-glucuronidase reaction product export Tolcapone Amine Derivative, periplasmatic
   Tolcapone Amine Derivative [cytosol] => Tolcapone Amine Derivative [periplasm]

1118. Tolcapone Amine Derivative diffusion extracellular to periplasm
   Tolcapone Amine Derivative [extracellular space] <=> Tolcapone Amine Derivative [periplasm]

1119. Tolcapone 3-Beta-D-Glucuronide diffusion extracellular to periplasm
   Tolcapone 3-Beta-D-Glucuronide [extracellular space] <=> Tolcapone 3-Beta-D-Glucuronide [periplasm]

1120. Glucuronate transport in via proton symport Tolcapone 3-Beta-D-Glucuronide, periplasmatic
   H+ [periplasm] + Tolcapone 3-Beta-D-Glucuronide [periplasm] => H+ [cytosol] + Tolcapone 3-Beta-D-Glucuronide [cytosol]

1121. beta-glucuronidase reaction product export Tolcapone?Ñ?è, periplasmatic
   Tolcapone [cytosol] => Tolcapone [periplasm]

1122. Tolcapone?Ñ?è diffusion extracellular to periplasm
   Tolcapone [extracellular space] <=> Tolcapone [periplasm]

1123. beta-glucuronidase reaction product export Tempol Hydroxylamine, periplasmatic
   Tempol Hydroxylamine [cytosol] => Tempol Hydroxylamine [periplasm]

1124. Tempol Hydroxylamine diffusion extracellular to periplasm
   Tempol Hydroxylamine [extracellular space] <=> Tempol Hydroxylamine [periplasm]

1125. Tempol 1-O-Glucuronide And 4-O-Glucoside diffusion extracellular to periplasm
   Tempol 1-O-Glucuronide And 4-O-Glucoside [extracellular space] <=> Tempol 1-O-Glucuronide And 4-O-Glucoside [periplasm]

1126. Glucuronate transport in via proton symport Tempol 1-O-Glucuronide And 4-O-Glucoside, periplasmatic
   H+ [periplasm] + Tempol 1-O-Glucuronide And 4-O-Glucoside [periplasm] => H+ [cytosol] + Tempol 1-O-Glucuronide And 4-O-Glucoside [cytosol]

1127. Tempol 4-O-Glucuronide diffusion extracellular to periplasm
   Tempol 4-O-Glucuronide [extracellular space] <=> Tempol 4-O-Glucuronide [periplasm]

1128. Glucuronate transport in via proton symport Tempol 4-O-Glucuronide, periplasmatic
   H+ [periplasm] + Tempol 4-O-Glucuronide [periplasm] => H+ [cytosol] + Tempol 4-O-Glucuronide [cytosol]

1129. beta-glucuronidase reaction product export Tempol 4-O-Glucoside, periplasmatic
   Tempol 4-O-Glucoside [cytosol] => Tempol 4-O-Glucoside [periplasm]

1130. Tempol 4-O-Glucoside diffusion extracellular to periplasm
   Tempol 4-O-Glucoside [extracellular space] <=> Tempol 4-O-Glucoside [periplasm]

1131. Trehalose diffusion extracellular to periplasm
   Trehalose [extracellular space] <=> Trehalose [periplasm]

1132. trehalose transport via PEP:Pyr PTS, periplasmatic, EC 2.7.1.69
   Phosphoenolpyruvate [cytosol] + Trehalose [periplasm] => Pyruvate [cytosol] + alpha,alpha-Trehalose 6-phosphate [cytosol]

1133. L-tryptophan diffusion extracellular to periplasm
   L-tryptophan [extracellular space] <=> L-tryptophan [periplasm]

1134. L-tryptophan reversible transport via proton symport, periplasmatic
   H+ [periplasm] + L-tryptophan [periplasm] <=> H+ [cytosol] + L-tryptophan [cytosol]

1135. thiomethyl-sulphoxide-acetaminophen-glucuronide diffusion extracellular to periplasm
   thiomethyl-sulphoxide-acetaminophen-glucuronide [extracellular space] <=> thiomethyl-sulphoxide-acetaminophen-glucuronide [periplasm]

1136. Glucuronate transport in via proton symport thiomethyl-sulphoxide-acetaminophen-glucuronide, periplasmatic
   H+ [periplasm] + thiomethyl-sulphoxide-acetaminophen-glucuronide [periplasm] => H+ [cytosol] + thiomethyl-sulphoxide-acetaminophen-glucuronide [cytosol]

1137. thiosulfate(2-) diffusion extracellular to periplasm
   thiosulfate(2-) [extracellular space] <=> thiosulfate(2-) [periplasm]

1138. thiosulfate transport via ABC system, periplasmatic, EC 3.6.3.25
   ATP [cytosol] + H2O [cytosol] + thiosulfate(2-) [periplasm] => ADP [cytosol] + H+ [cytosol] + phosphate [cytosol] + thiosulfate(2-) [cytosol]

1139. tetradecanoate (n-C14:0) diffusion extracellular to periplasm
   tetradecanoate (n-C14:0) [extracellular space] <=> tetradecanoate (n-C14:0) [periplasm]

1140. Tetradecanoate transport via proton symport, periplasmatic
   H+ [periplasm] + tetradecanoate (n-C14:0) [periplasm] => H+ [cytosol] + tetradecanoate (n-C14:0) [cytosol]

1141. L-tyrosine diffusion extracellular to periplasm
   L-tyrosine [extracellular space] <=> L-tyrosine [periplasm]

1142. L-tyrosine reversible transport via proton symport, periplasmatic
   H+ [periplasm] + L-tyrosine [periplasm] <=> H+ [cytosol] + L-tyrosine [cytosol]

1143. uracil diffusion extracellular to periplasm
   uracil [extracellular space] <=> uracil [periplasm]

1144. uracil transport in via proton symport, periplasmatic
   H+ [periplasm] + uracil [periplasm] => H+ [cytosol] + uracil [cytosol]

1145. Uridine diffusion extracellular to periplasm
   Uridine [extracellular space] <=> Uridine [periplasm]

1146. Uridine Transport in via Proton Symport Reversible, periplasmatic
   H+ [periplasm] + Uridine [periplasm] <=> H+ [cytosol] + Uridine [cytosol]

1147. Uridine Transport in via Sodium Symport, periplasmatic
   Sodium [periplasm] + Uridine [periplasm] => Sodium [cytosol] + Uridine [cytosol]

1148. L-valine diffusion extracellular to periplasm
   L-valine [extracellular space] <=> L-valine [periplasm]

1149. L-valine transport via ABC system, periplasmatic
   ATP [cytosol] + H2O [cytosol] + L-valine [periplasm] => ADP [cytosol] + H+ [cytosol] + phosphate [cytosol] + L-valine [cytosol]

1150. L-valine reversible transport via proton symport, periplasmatic
   H+ [periplasm] + L-valine [periplasm] <=> H+ [cytosol] + L-valine [cytosol]

1151. Xanthine diffusion extracellular to periplasm
   Xanthine [extracellular space] <=> Xanthine [periplasm]

1152. xanthine transport in via proton symport, periplasmatic
   H+ [periplasm] + Xanthine [periplasm] => H+ [cytosol] + Xanthine [cytosol]

1153. aldehydo-D-xylose diffusion extracellular to periplasm
   aldehydo-D-xylose [extracellular space] <=> aldehydo-D-xylose [periplasm]

1154. D-xylose transport via ABC system, periplasmatic
   ATP [cytosol] + H2O [cytosol] + aldehydo-D-xylose [periplasm] => ADP [cytosol] + H+ [cytosol] + phosphate [cytosol] + aldehydo-D-xylose [cytosol]

1155. D-Xylose Reversible Transport, periplasmatic
   aldehydo-D-xylose [periplasm] <=> aldehydo-D-xylose [cytosol]

1156. Zinc diffusion extracellular to periplasm
   Zinc [extracellular space] <=> Zinc [periplasm]

1157. zinc transport via ABC system, periplasmatic, EC 3.6.3.5
   ATP [cytosol] + H2O [cytosol] + Zinc [periplasm] => ADP [cytosol] + H+ [cytosol] + phosphate [cytosol] + Zinc [cytosol]

Subsystem: Transport, periplasmatic